Exchange/demand reaction in Parasutterella excrementihominis YIT 11859
Subsystem of AGORA 1.03 Parasutterella excrementihominis YIT 11859, a genome-scale metabolic model of Parasutterella excrementihominis YIT 11859. It holds 120 reactions and 98 genes.

1. Demand for ATP, Cytosolic
   ATP + H2O => ADP + H+ + phosphate  (cytosol)

2. DNA replication
   => DNA replication  (cytosol)
   Genes: g.3277.peg.446 and g.3277.peg.1050 and g.3277.peg.1839 and g.3277.peg.529 and g.3277.peg.1344 and unknown gene and g.3277.peg.732 and g.3277.peg.351 and unknown genes and g.3277.peg.862 and g.3277.peg.1029 and unknown gene and g.3277.peg.1055 and unknown gene and g.3277.peg.1722 and unknown gene and g.3277.peg.1743 and unknown genes and (g.3277.peg.1595 or g.3277.peg.1400) and g.3277.peg.1918 and unknown gene

3. Protein biosynthesis
   => Protein biosynthesis  (cytosol)
   Genes: g.3277.peg.1284 and g.3277.peg.92 and g.3277.peg.2184 and g.3277.peg.254 and g.3277.peg.653 and g.3277.peg.122 and g.3277.peg.683 and g.3277.peg.1764 and g.3277.peg.1350 and g.3277.peg.163 and g.3277.peg.1767 and g.3277.peg.116 and unknown gene and g.3277.peg.1020 and g.3277.peg.2066 and g.3277.peg.1449 and g.3277.peg.126 and g.3277.peg.1170 and g.3277.peg.1512 and g.3277.peg.503 and g.3277.peg.72 and g.3277.peg.807 and g.3277.peg.1166 and g.3277.peg.1102 and g.3277.peg.1984 and g.3277.peg.1479 and g.3277.peg.715 and g.3277.peg.487 and g.3277.peg.297 and g.3277.peg.24 and g.3277.peg.217 and unknown gene and g.3277.peg.789 and g.3277.peg.692 and g.3277.peg.1559 and g.3277.peg.936 and g.3277.peg.1635 and g.3277.peg.901 and g.3277.peg.287 and g.3277.peg.549 and g.3277.peg.1425 and g.3277.peg.1884 and g.3277.peg.1502 and unknown gene and g.3277.peg.1908 and g.3277.peg.591 and g.3277.peg.211 and unknown gene and g.3277.peg.1352 and g.3277.peg.1961 and g.3277.peg.2055 and g.3277.peg.831 and g.3277.peg.189 and g.3277.peg.911 and g.3277.peg.1125 and g.3277.peg.1952 and g.3277.peg.5 and g.3277.peg.1772 and g.3277.peg.513 and g.3277.peg.1500 and g.3277.peg.553 and g.3277.peg.659 and g.3277.peg.486 and g.3277.peg.243 and g.3277.peg.612 and g.3277.peg.66 and g.3277.peg.276 and g.3277.peg.393 and g.3277.peg.855 and g.3277.peg.210 and g.3277.peg.129 and g.3277.peg.258 and g.3277.peg.504 and g.3277.peg.201 and g.3277.peg.370 and g.3277.peg.45 and g.3277.peg.923

4. RNA transcription
   => RNA transcription  (cytosol)
   Genes: g.3277.peg.915 and g.3277.peg.1949 and unknown gene and g.3277.peg.1672 and unknown gene and g.3277.peg.424 and g.3277.peg.1129 and g.3277.peg.1302 and g.3277.peg.1444 and unknown gene and g.3277.peg.969 and g.3277.peg.1768 and g.3277.peg.237

Boundary reactions, cytosol, leaves the system: 5-deoxyribose; 5-Methylthio-D-ribose; L-homocysteine.

Boundary reactions, cytosol, both ways: 4,5-dihydroxy-2,3-pentanedione; Produced biomass.

Boundary reactions, extracellular space, both ways: meso-2,6-Diaminoheptanedioate; 4-Aminobenzoate; L-cysteate(1-); N-acetyl-D-glucosamine; 2-Oxoglutarate; L-alanine; L-alanyl-L-aspartate; L-alanyl-L-glutamine; L-alanyl-L-glutamate; L-alanylglycine; L-alanyl-L-histidine; L-alanyl-L-leucine; L-alanyl-L-threonine; Arbutin; L-asparagine; L-aspartate(1-); Biotin; butanesulfonate; calcium(2+); Cadmium; L-cysteinylglycine; Chloride; carbon dioxide; Co2+; chromate; Cu2+; L-cysteine; ethanesulfonate; Fe2+; Fe3+; Folate; Formate; D-Fructose; Fumarate; galactitol; D-Glucosamine; D-glucose; L-glutamine; L-glutamate(1-); Glycine; Glycyl-L-asparagine; Glycyl-L-aspartate; Glycerol; Gly-Cys; Glycyl-L-glutamine; Glycyl-L-glutamate; Glycylleucine; Glycyl-L-methionine; Glycylphenylalanine; Glycylproline; Glycyl-L-tyrosine; Guanine; proton; Water; Hexadecanoate (n-C16:0); hexanesulfonate; Hg2+; L-histidine; Hypoxanthine; Isethionic acid; potassium; L-leucine; L-lysinium(1+); (S)-malate(2-); Maltose; D-Mannose; D-Methionine; L-methionine; L-methionyl-L-alanine; L-methionine-R-sulfoxide; L-Methionine Sulfoxide; magnesium; Mn2+; D-Mannitol; 3-(n-Morpholino)Propanesulfonic Acid; Menaquinone 7; methanesulfonate; Sodium; Nicotinate; Ammonium; O2; octadecanoate (n-C18:0); Ornithine; Lead; L-phenylalanine; hydrogenphosphate; propionate; Diphosphate; L-proline; Putrescine; Pyridoxamine; Pyridoxal; Pyridoxine; Salicin; D-glucitol; L-serine; sulfate; Spermidine; Succinate; Sucrose; sulfoacetate; Taurine; Thiamin; L-threonine; Trehalose; L-tryptophan; tetradecanoate (n-C14:0); L-tyrosine; uracil; L-valine; Zinc.